AGORA2 Facklamia hominis CCUG 36813: Squalene and cholesterol synthesis
Organism: Facklamia hominis CCUG 36813
5 reactions and 5 genes.

1. Hydroxymethylglutaryl CoA synthase (HMGCOAS), EC 2.3.3.10
   Coenzyme A + proton + Hydroxymethylglutaryl-CoA <-> Acetoacetyl-CoA + Acetyl-CoA + Water  (cytosol)
   Genes: HMPREF9706_RS00440

2. Mevalonate Kinase (ATP) Cytosol (MEVK1c)
   ATP + (R)-mevalonate -> (R)-5-phosphonatomevalonate(3-) + ADP + proton  (cytosol)
   Genes: mvk [HMPREF9706_RS06565]

3. Phosphomevalonate Kinase, Cytosol (PMEVKc)
   (R)-5-phosphonatomevalonate(3-) + ATP -> (R)-5-Diphosphomevalonate + ADP  (cytosol)
   Genes: HMPREF9706_RS06555

4. Diphosphomevalonate Decarboxylase, Cytosol (DPMVDc)
   (R)-5-Diphosphomevalonate + ATP -> ADP + Carbon dioxide + Isopentenyl diphosphate + hydrogenphosphate  (cytosol)
   Genes: mvaD [HMPREF9706_RS06560]

5. Isopentenyl-Diphosphate D-Isomerase (IPDDI), EC 5.3.3.2
   Isopentenyl diphosphate <-> Dimethylallyl diphosphate  (cytosol)
   Genes: fni [HMPREF9706_RS06550]

Genes: mvaD, HMPREF9706_RS00440, fni, mvk, HMPREF9706_RS06555